Organism: Escherichia coli (strain B / BL21-DE3)
Category: Metabolite Pathway / Metabolic
Propagated by homology from SMP0631252

Description
Phospholipids are membrane components in E. coli. The major phospholipids of E. coli are phosphatidylethanolamine, phosphatidylglycerol, and cardiolipin. All phospholipids contain sn-glycerol-3-phosphate esterified with fatty acids at the sn-1 and sn-2 positions. The reaction starts from a glycerone phosphate (dihydroxyacetone phosphate) produced in glycolysis. The glycerone phosphate is transformed into an sn-glycerol 3-phosphate (glycerol 3 phosphate) by NADPH-driven glycerol-3-phosphate dehydrogenase. sn-Glycerol 3-phosphate is transformed to a 1-acyl-sn-glycerol 3-phosphate (lysophosphatidic acid). This can be achieved by an sn-glycerol-3-phosphate acyltransferase that interacts either with a long-chain acyl-CoA or with an acyl-[acp]. The 1-acyl-sn-glycerol 3-phosphate is transformed into a 1,2-diacyl-sn-glycerol 3-phosphate (phosphatidic acid) through a 1-acylglycerol-3-phosphate O-acyltransferase. This compound is then converted into a CPD-diacylglycerol through a CTP phosphatidate cytididyltransferase. CPD-diacylglycerol can be transformed either into an L-1-phosphatidylserine or an L-1-phosphatidylglycerol-phosphate through a phosphatidylserine synthase or a phosphatidylglycerophosphate synthase, respectively. The L-1-phosphatidylserine transforms into L-1-phosphatidylethanolamine through a phosphatidylserine decarboxylase. On the other hand, L-1-phosphatidylglycerol-phosphate gets transformed into an L-1-phosphatidyl-glycerol through a phosphatidylglycerophosphatase. These 2 products combine to produce a cardiolipin and an ethanolamine. The L-1 phosphatidyl-glycerol can also interact with cardiolipin synthase resulting in a glycerol and a cardiolipin.

Pathway: Cardiolipin Biosynthesis CL(12:0(3-OH)/15:0cyclo/12:0(3-OH)/15:0cyclo) (SMP0670875)